Lysine biosynthesis in an organism or community that the file does not name
Subsystem of SRR9274822.asm1 (Gibbons-Lab/2021_microbiome_course_data), a genome-scale metabolic model of an organism or community that the file does not name. It holds 4 reactions and 3 genes.
The model file names no subsystems; reactions are grouped by the subsystem or pathway that their identifiers have in BiGG, VMH, KEGG or MetaCyc, so a group may be only a fragment of its pathway.

1. Dihydrodipicolinate reductase (NADH) reversible, EC 1.3.1.26
   2,3-Dihydrodipicolinate + H+ + NADH => NAD+ + 2,3,4,5-Tetrahydrodipicolinate  (cytosol)
   Genes: k141_43_16

2. L-2,3,4,5-tetrahydrodipicolinate N2-acetyltransferase, EC 2.3.1.-, 2.3.1.89
   Acetyl-CoA + H2O + 2,3,4,5-Tetrahydrodipicolinate <=> CoA + N-Acetyl-L-2-amino-6-oxopimelate  (cytosol)

3. E N-acetyl-L,L-diaminopimelate aminotransferase, EC 2.6.1.-
   L-Glutamate + N-Acetyl-L-2-amino-6-oxopimelate <=> 2-Oxoglutarate + N6-Acetyl-LL-2,6-diaminoheptanedioate  (cytosol)
   Genes: k141_33_96

4. N-acetyl-L,L-diaminopimelate deacetylase, EC 3.5.1.47
   H2O + N6-Acetyl-LL-2,6-diaminoheptanedioate <=> LL-2,6-Diaminoheptanedioate + Acetate  (cytosol)
   Genes: k141_1_15

Genes: k141_33_96, k141_1_15, k141_43_16